23974 (SBRG/Pseudomonas_putida_GEMs): Aliphatic open-chain ketones metabolism
Organism: an organism or community that the file does not name
5 reactions and 1 gene.
The model file names no subsystems; reactions are grouped by the subsystem or pathway that their identifiers have in BiGG, VMH, KEGG or MetaCyc, so a group may be only a fragment of its pathway.

1. baeyer-villiger monooxygenase (BVMO1)
   H+ + 2 Nonanone + Nicotinamide adenine dinucleotide phosphate - reduced + O2 => H2O + Heptyl acetate + Nicotinamide adenine dinucleotide phosphate  (cytosol)
   Genes: PP_2805

2. baeyer-villiger monooxygenase (BVMO2)
   2 Decanone + H+ + Nicotinamide adenine dinucleotide phosphate - reduced + O2 => H2O + Nicotinamide adenine dinucleotide phosphate + Octyl acetate  (cytosol)
   Genes: PP_2805

3. baeyer-villiger monooxygenase (BVMO3)
   3 Decanone + H+ + Nicotinamide adenine dinucleotide phosphate - reduced + O2 => 0.5 Ethyl octanoate + H2O + 0.5 Heptyl propionate + Nicotinamide adenine dinucleotide phosphate  (cytosol)
   Genes: PP_2805

4. baeyer-villiger monooxygenase (BVMO4)
   4 Decanone + H+ + Nicotinamide adenine dinucleotide phosphate - reduced + O2 => H2O + Hexyl butirate + Nicotinamide adenine dinucleotide phosphate  (cytosol)
   Genes: PP_2805

5. baeyer-villiger monooxygenase (BVMO5)
   H+ + Nicotinamide adenine dinucleotide phosphate - reduced + O2 + 2 Undecanone => H2O + 0.22 Methyl decanoate + Nicotinamide adenine dinucleotide phosphate + 0.78 Nonyl acetate  (cytosol)
   Genes: PP_2805